Folate Metabolism in Homo sapiens
Subsystem of enterocyte_BiGG (Anna-cell/mimeco), a genome-scale metabolic model of Homo sapiens. It holds 7 reactions and 8 genes.
The model file names no subsystems; reactions are grouped by the subsystem or pathway that their identifiers have in BiGG, VMH, KEGG or MetaCyc, so a group may be only a fragment of its pathway.

- NADPH + Folate -> NADP+ + 7,8-Dihydrofolate in the cytosol. folate reductase (EC 1.5.1.3), encoded by DHFR.
- 2 H+ + 5-Formiminotetrahydrofolate -> Ammonium + 5,10-Methenyltetrahydrofolate in the cytosol. formimidoyltransferase cyclodeaminase (EC 4.3.1.4), encoded by FTCD or FTCD.
- H2O + 5,10-Methenyltetrahydrofolate <-> H+ + 10-Formyltetrahydrofolate in the cytosol. methenyltetrahydrofolate cyclohydrolase (EC 1.5.1.15, 3.5.4.9), encoded by MTHFD1 or MTHFD2P1 or MTHFD2L.
- H2O + NADP+ + 10-Formyltetrahydrofolate -> H+ + NADPH + CO2 + 5,6,7,8-Tetrahydrofolate in the cytosol. formyltetrahydrofolate dehydrogenase (EC 1.5.1.6), encoded by ALDH1L1.
- ATP(4-) + 5,6,7,8-Tetrahydrofolate + Formate <-> ADP + phosphate + 10-Formyltetrahydrofolate in the cytosol. formate-tetrahydrofolate ligase, encoded by MTHFD1 or LOC286297.
- NADP+ + 5,10-Methylenetetrahydrofolate <-> NADPH + 5,10-Methenyltetrahydrofolate in the cytosol. methylenetetrahydrofolate dehydrogenase (NADP) (EC 1.5.1.5), encoded by MTHFD1.
- 2 H+ + NADPH + 5,10-Methylenetetrahydrofolate -> NADP+ + 5-Methyltetrahydrofolate in the cytosol. 5,10-methylenetetrahydrofolatereductase (NADPH) (EC 1.5.1.20), encoded by MTHFR.